One subsystem of KBase model GCF_000827125.1, a genome-scale metabolic model of Geoalkalibacter subterraneus: 29 reactions and 10 genes.
The model file names no subsystems; reactions are grouped by the subsystem or pathway that their identifiers have in BiGG, VMH, KEGG or MetaCyc, so a group may be only a fragment of its pathway.

1. biotin-carboxyl-carrier-protein:carbon-dioxide ligase (ADP-forming), EC 6.3.4.14
   ATP + H2CO3 + Holo-[carboxylase] ⇌ ADP + Phosphate + H+ + Carboxybiotin-carboxyl-carrier protein  (cytosol)
   Genes: GSUB_RS05750 and GSUB_RS05110 and GSUB_RS05105

2. (3R)-3-Hydroxypalmitoyl-[acyl-carrier-protein]:NADP+ oxidoreductase, EC 1.1.1.100, 2.3.1.85, 2.3.1.86
   NADP + R-3-hydroxypalmitoyl-acyl-carrierprotein- ⇌ NADPH + 3-oxohexadecanoyl-acp  (cytosol)
   Genes: GSUB_RS07665 and GSUB_RS09440

3. (3R)-3-Hydroxydodecanoyl-[acyl-carrier-protein]:NADP+ oxidoreductase, EC 1.1.1.100, 2.3.1.85, 2.3.1.86
   NADP + D-3-Hydroxydodecanoyl-[acp] ⇌ NADPH + 3-oxododecanoyl-acp  (cytosol)
   Genes: GSUB_RS07665 and GSUB_RS09440

4. Butyryl-[acyl-carrier protein]:malonyl-CoA C-acyltransferase(decarboxylating, oxoacyl- and enoyl-reducing), EC 1.3.1.9, 2.3.1.86
   NADH + 2 H+ + But-2-enoyl-[acyl-carrier protein] → NAD + Butyryl-ACP  (cytosol)
   Genes: GSUB_RS05680

5. butyryl-[acyl-carrier protein]:malonyl-[acyl-carrier-protein] C-acyltransferase (decarboxylating), EC 2.3.1.179, 2.3.1.180, 2.3.1.41
   Butyryl-ACP + Malonyl-acyl-carrierprotein- → CO2 + 3-Oxohexanoyl-[acp] + ACP  (cytosol)
   Genes: GSUB_RS10525 and GSUB_RS07675 and GSUB_RS07655

6. (3R)-3-Hydroxyhexanoyl-[acyl-carrier-protein]:NADP+ oxidoreductase, EC 1.1.1.100, 2.3.1.85, 2.3.1.86
   NADP + D-3-Hydroxyhexanoyl-[acp] ⇌ NADPH + 3-Oxohexanoyl-[acp]  (cytosol)
   Genes: GSUB_RS07665 and GSUB_RS09440

7. [Acyl-carrier-protein] acetyltransferase
   CoA + H+ + hexadecanoyl-acp ⇌ Palmitoyl-CoA + ACP  (cytosol)
   Genes: GSUB_RS07660

8. Malonyl-CoA:[acyl-carrier-protein] S-malonyltransferase, EC 2.3.1.39, 2.3.1.85, 2.3.1.86
   H+ + Malonyl-CoA + ACP ⇌ CoA + Malonyl-acyl-carrierprotein-  (cytosol)
   Genes: GSUB_RS07660

9. hexanoyl-[acyl-carrier protein]:malonyl-[acyl-carrier-protein] C-acyltransferase (decarboxylating), EC 2.3.1.179, 2.3.1.180, 2.3.1.41
   H+ + Hexanoyl-ACP + Malonyl-acyl-carrierprotein- → CO2 + 3-oxooctanoyl-acp + ACP  (cytosol)
   Genes: GSUB_RS10525 and GSUB_RS07675 and GSUB_RS07655

10. (3R)-3-Hydroxyoctanoyl-[acyl-carrier-protein]:NADP+ oxidoreductase, EC 1.1.1.100, 2.3.1.85, 2.3.1.86
   NADP + (R)-3-Hydroxyoctanoyl-[acyl-carrier protein] ⇌ NADPH + H+ + 3-oxooctanoyl-acp  (cytosol)
   Genes: GSUB_RS07665 and GSUB_RS09440

11. acetyl-CoA:[acyl-carrier-protein] S-acetyltransferase, EC 2.3.1.179, 2.3.1.180, 2.3.1.38
   Acetyl-CoA + ACP ⇌ CoA + Acetyl-ACP  (cytosol)
   Genes: GSUB_RS10525 and GSUB_RS07675 and GSUB_RS07655

12. Acyl-[acyl-carrier-protein]:malonyl-[acyl-carrier-protein] C-acyltransferase (decarboxylating), EC 2.3.1.179, 2.3.1.180, 2.3.1.41
   Malonyl-acyl-carrierprotein- + Acetyl-ACP → CO2 + Acetoacetyl-ACP + ACP  (cytosol)
   Genes: GSUB_RS10525 and GSUB_RS07675 and GSUB_RS07655

13. (3R)-3-Hydroxybutanoyl-[acyl-carrier protein]:NADP+ oxidoreductase, EC 1.1.1.100, 2.3.1.85, 2.3.1.86
   NADP + (R)-3-Hydroxybutanoyl-[acyl-carrier protein] ⇌ NADPH + Acetoacetyl-ACP  (cytosol)
   Genes: GSUB_RS07665 and GSUB_RS09440

14. fatty acyl-ACP synthase (n-C8:0ACP), mitochondrial, lumped reaction
   6 NADPH + 6 H+ + 3 Malonyl-acyl-carrierprotein- + Acetyl-ACP → 3 H2O + 6 NADP + 3 CO2 + Octanoyl-ACP + 3 ACP  (cytosol)

15. Octanoyl-[acyl-carrier protein]:malonyl-[acyl-carrier-protein] C-acyltransferase (decarboxylating), EC 2.3.1.179, 2.3.1.180, 2.3.1.41
   Octanoyl-ACP + Malonyl-acyl-carrierprotein- → CO2 + 3-oxodecanoyl-acp + ACP  (cytosol)
   Genes: GSUB_RS10525 and GSUB_RS07675 and GSUB_RS07655

16. (3R)-3-Hydroxydecanoyl-[acyl-carrier-protein]:NADP+ oxidoreductase, EC 1.1.1.100, 2.3.1.85, 2.3.1.86
   NADP + (R)-3-Hydroxydecanoyl-[acyl-carrier protein] ⇌ NADPH + H+ + 3-oxodecanoyl-acp  (cytosol)
   Genes: GSUB_RS07665 and GSUB_RS09440

17. Decanoyl-[acyl-carrier protein]:malonyl-[acyl-carrier-protein] C-acyltransferase (decarboxylating), EC 2.3.1.179, 2.3.1.180, 2.3.1.41
   Decanoyl-ACP + Malonyl-acyl-carrierprotein- → CO2 + 3-oxododecanoyl-acp + ACP  (cytosol)
   Genes: GSUB_RS10525 and GSUB_RS07675 and GSUB_RS07655

18. dodecanoyl-[acyl-carrier-protein]:malonyl-[acyl-carrier-protein] C-acyltransferase (decarboxylating), EC 2.3.1.179, 2.3.1.180, 2.3.1.41
   Dodecanoyl-ACP + Malonyl-acyl-carrierprotein- → CO2 + 3-oxotetradecanoyl-acp + ACP  (cytosol)
   Genes: GSUB_RS10525 and GSUB_RS07675 and GSUB_RS07655

19. (3R)-3-Hydroxytetradecanoyl-[acyl-carrier-protein]:NADP+ oxidoreductase, EC 1.1.1.100, 2.3.1.85, 2.3.1.86
   NADP + HMA ⇌ NADPH + 3-oxotetradecanoyl-acp  (cytosol)
   Genes: GSUB_RS07665 and GSUB_RS09440

20. Tetradecanoyl-[acyl-carrier protein]:malonyl-[acyl-carrier-protein] C-acyltransferase (decarboxylating), EC 2.3.1.179, 2.3.1.180, 2.3.1.41
   Myristoyl-ACP + Malonyl-acyl-carrierprotein- → CO2 + 3-oxohexadecanoyl-acp + ACP  (cytosol)
   Genes: GSUB_RS10525 and GSUB_RS07675 and GSUB_RS07655

21. rxn07579, EC 1.3.1.-, 1.3.1.9
   NADH + H+ + (2E)-Octadecenoyl-[acp] ⇌ NAD + Stearoyl-[acyl-carrier protein]  (cytosol)
   Genes: GSUB_RS05680

22. Octanoyl-[acyl-carrier protein]:malonyl-CoA C-acyltransferase(decarboxylating, oxoacyl- and enoyl-reducing), EC 1.3.1.9, 2.3.1.86
   NADH + H+ + (2E)-Octenoyl-[acp] → NAD + Octanoyl-ACP  (cytosol)
   Genes: GSUB_RS05680

23. Hexadecanoyl-[acyl-carrier protein]:malonyl-CoA C-acyltransferase(decarboxylating, oxoacyl- and enoyl-reducing), EC 1.3.1.9, 2.3.1.86
   NADH + H+ + (2E)-Hexadecenoyl-[acp] → NAD + hexadecanoyl-acp  (cytosol)
   Genes: GSUB_RS05680

24. Tetradecanoyl-[acyl-carrier protein]:malonyl-CoA C-acyltransferase(decarboxylating, oxoacyl- and enoyl-reducing), EC 1.3.1.9, 2.3.1.86
   NADH + 2 H+ + (2E)-Tetradecenoyl-[acp] → NAD + Myristoyl-ACP  (cytosol)
   Genes: GSUB_RS05680

25. Hexanoyl-[acyl-carrier protein]:malonyl-CoA C-acyltransferase(decarboxylating, oxoacyl- and enoyl-reducing), EC 1.3.1.9, 2.3.1.86
   NADH + H+ + (2E)-Hexenoyl-[acp] → NAD + Hexanoyl-ACP  (cytosol)
   Genes: GSUB_RS05680

26. (3R)-3-Hydroxybutanoyl-[acyl-carrier-protein] hydro-lyase, EC 2.3.1.85, 2.3.1.86, 4.2.1.58
   D-3-Hydroxydodecanoyl-[acp] → H2O + (2E)-Dodecenoyl-[acp]  (cytosol)

27. Dodecanoyl-[acyl-carrier protein]:malonyl-CoA C-acyltransferase(decarboxylating, oxoacyl- and enoyl-reducing), EC 1.3.1.9, 2.3.1.86
   NADH + 2 H+ + (2E)-Dodecenoyl-[acp] → NAD + Dodecanoyl-ACP  (cytosol)
   Genes: GSUB_RS05680

28. (3R)-3-Hydroxybutanoyl-[acyl-carrier-protein] hydro-lyase, EC 2.3.1.85, 2.3.1.86, 4.2.1.58
   (R)-3-Hydroxydecanoyl-[acyl-carrier protein] → H2O + H+ + (2E)-Decenoyl-[acp]  (cytosol)

29. Decanoyl-[acyl-carrier protein]:malonyl-CoA C-acyltransferase(decarboxylating, oxoacyl- and enoyl-reducing), EC 1.3.1.9, 2.3.1.86
   NADH + 2 H+ + (2E)-Decenoyl-[acp] → NAD + Decanoyl-ACP  (cytosol)
   Genes: GSUB_RS05680

Genes: GSUB_RS10525, GSUB_RS07675, GSUB_RS07655, GSUB_RS05750, GSUB_RS05110, GSUB_RS05105, GSUB_RS05680, GSUB_RS07660, GSUB_RS07665, GSUB_RS09440

Subsystem: Fatty acid biosynthesis